AA7 (Toepfer-Lab/C7-maize-syncom): Heavy Metal Tolerance
Organism: an organism or community that the file does not name
6 reactions and 7 genes.
The model file names no subsystems; reactions are grouped by the subsystem or pathway that their identifiers have in BiGG, VMH, KEGG or MetaCyc, so a group may be only a fragment of its pathway.

1. Arsenite transporter via proton antiport  periplasm (ASO3t2pp)
   Arsenite [cytosol] + H+ [periplasm] => Arsenite [periplasm] + H+ [cytosol]
   Genes: WP_079227189.1 or WP_079228649.1

2. Cadmium  Cd2  transport out via proton antiport  cytosolexternal (CD2t5)
   Cadmium [cytosol] + H+ [periplasm] => Cadmium [extracellular space] + H+ [cytosol]
   Genes: WP_079226662.1 and WP_079227506.1

3. Cadmium  Cd2  transport out via proton antiport  periplasmexternal (CD2t6)
   Cadmium [periplasm] + H+ [periplasm] => Cadmium [extracellular space] + H+ [cytosol]
   Genes: WP_079226662.1 and WP_079227506.1

4. Copper  Cu2  transport out via proton antiport  periplasm (CU2t4pp)
   Copper [cytosol] + H+ [periplasm] + Potassium [periplasm] => Copper [periplasm] + H+ [cytosol] + Potassium [cytosol]
   Genes: WP_079226513.1

5. Zinc  Zn2  transport out via proton antiport  cytosolexternal (ZN2t5)
   H+ [periplasm] + Zinc [cytosol] => H+ [cytosol] + Zinc [extracellular space]
   Genes: (WP_079226662.1 and WP_079227506.1) or (WP_079227504.1 and WP_079227505.1 and WP_079227506.1)

6. Zinc  Zn2  transport out via proton antiport  periplasmexternal (ZN2t6)
   H+ [periplasm] + Zinc [periplasm] => H+ [cytosol] + Zinc [extracellular space]
   Genes: (WP_079226662.1 and WP_079227506.1) or (WP_079227504.1 and WP_079227505.1 and WP_079227506.1)

Genes: WP_079227189.1, WP_079228649.1, WP_079226662.1, WP_079227506.1, WP_079226513.1, WP_079227504.1, WP_079227505.1